One subsystem of Path2Models BMID000000142534, a genome-scale metabolic model of Enterobacter cloacae subsp. dissolvens SDM: 30 reactions and 28 genes.
The model assigns no subsystems; reactions are grouped by the KEGG pathway of their KEGG reaction, so a group may be only a fragment of its pathway. Arrows are two-way because the pipeline did not curate directions.

reaction | equation | compartment | EC | gene rule | PMID
5-phosphoribosylamine:diphosphate phospho-alpha-D-ribosyltransferase (glutamate-amidating) | H2O + L-glutamine zwitterion + 5-phosphoribosyl diphosphate ⇌ diphosphate(3-) + 5-phosphonato-D-ribosylaminium(1-) + L-glutamate | intracellular | 2.4.2.14 | A3UG_16190 | -
hydrogen-carbonate:L-glutamine amido-ligase (ADP-forming, carbamate-phosphorylating) | H2O + 2 ATP + L-glutamine zwitterion + bicarbonate ⇌ 2 H(+) + carbamoyl phosphate(2-) + 2 ADP + L-glutamate + phosphate | intracellular | 6.3.5.5 | A3UG_03440 or A3UG_03445 | -
carbamoyl-phosphate:L-aspartate carbamoyltransferase | H(+) + N-carbamoyl-L-aspartate(2-) + phosphate ⇌ carbamoyl phosphate(2-) + L-aspartate(1-) | intracellular | 2.1.3.2 | A3UG_02595 or A3UG_02600 | -
L-aspartate:ammonia ligase (AMP-forming) | H(+) + diphosphate(3-) + AMP + L-asparagine zwitterion ⇌ NH4(+) + ATP + L-aspartate(1-) | intracellular | 6.3.1.1, 6.3.5.4 | A3UG_22825 or A3UG_06335 or A3UG_08935 | -
L-aspartate:L-glutamine amido-ligase (AMP-forming) | H2O + ATP + L-glutamine zwitterion + L-aspartate(1-) ⇌ H(+) + diphosphate(3-) + AMP + L-asparagine zwitterion + L-glutamate | intracellular | 6.3.5.4 | A3UG_06335 or A3UG_08935 or A3UG_22825 or A3UG_20395 or A3UG_20400 | -
L-Asparagine amidohydrolase | NH4(+) + L-aspartate(1-) ⇌ L-asparagine zwitterion + H2O | intracellular | 3.5.1.1, 3.5.1.38, 3.5.5.4 | A3UG_08935 or A3UG_06335 or A3UG_22825 | -
L-Alanine:2-oxoglutarate aminotransferase | pyruvate + L-glutamate ⇌ 2-oxoglutarate + L-alanine zwitterion | intracellular | 2.6.1.2 | A3UG_16055 | -
L-Glutamate:NADP+ oxidoreductase (transaminating) | H(+) + 2-oxoglutarate + L-glutamine zwitterion + NADPH ⇌ NADP(+) + 2 L-glutamate | intracellular | 1.4.1.13 | A3UG_20395 or A3UG_20400 or A3UG_08960 or A3UG_06335 | -
L-glutamate:NAD+ oxidoreductase (transaminating) | H(+) + NADH(2-) + 2-oxoglutarate + L-glutamine zwitterion ⇌ NAD(+) + 2 L-glutamate | intracellular | 1.4.1.14 | A3UG_20395 or A3UG_20400 or A3UG_08960 or A3UG_06335 | -
L-Glutamate:NADP+ oxidoreductase (deaminating) | H2O + NADP(+) + L-glutamate ⇌ H(+) + NH4(+) + 2-oxoglutarate + NADPH | intracellular | 1.4.1.13, 1.4.1.2, 1.4.1.3, 1.4.1.4 | A3UG_08960 or A3UG_20395 or A3UG_20400 | -
4-aminobutanoate:2-oxoglutarate aminotransferase | 4-oxobutanoate + L-glutamate ⇌ 4-aminobutanoate + 2-oxoglutarate | intracellular | 2.6.1.19 | A3UG_09995 or A3UG_21425 | -
4-aminobutyrate transaminase (pyruvate dependent) | 4-oxobutanoate + L-alanine zwitterion ⇌ 4-aminobutanoate + pyruvate | intracellular | 2.6.1.-, 2.6.1.96 | A3UG_09995 or A3UG_21425 | -
L-Alanine:glyoxylate aminotransferase | pyruvate + glycine ⇌ L-alanine zwitterion + glyoxylate | intracellular | 2.6.1.44 | A3UG_16055 | -
L-Alanine:NAD+ oxidoreductase (deaminating) | H2O + L-alanine zwitterion + NAD(+) ⇌ H(+) + NADH(2-) + NH4(+) + pyruvate | intracellular | 1.4.1.1 | A3UG_16055 | -
Succinate-semialdehyde:NAD+ oxidoreductase | 2 H(+) + NADH(2-) + succinate(2-) ⇌ 4-oxobutanoate + H2O + NAD(+) | intracellular | 1.2.1.16, 1.2.1.24 | A3UG_02955 or A3UG_20490 | -
(S)-1-pyrroline-5-carboxylate:NAD+ oxidoreductase | 2 H2O + (S)-1-pyrroline-5-carboxylate + NAD(+) ⇌ H(+) + NADH(2-) + L-glutamate | intracellular | 1.5.1.-, 1.5.1.12 | A3UG_08180 | -
L-Glutamate:ammonia ligase (ADP-forming) | H(+) + L-glutamine zwitterion + ADP + phosphate ⇌ NH4(+) + ATP + L-glutamate | intracellular | 6.3.1.2 | A3UG_22705 or A3UG_11215 | -
L-Glutamine amidohydrolase | H2O + L-glutamine zwitterion ⇌ NH4(+) + L-glutamate | intracellular | 1.4.1.13, 1.4.7.1, 3.5.1.2, 3.5.1.38, 4.3.3.6, 6.3.5.4, 6.3.5.5 | A3UG_11215 or A3UG_22705 | -
(S)-1-pyrroline-5-carboxylate:NADP+ oxidoreductase | 2 H2O + (S)-1-pyrroline-5-carboxylate + NADP(+) ⇌ H(+) + NADPH + L-glutamate | intracellular | 1.5.1.12 | A3UG_08180 | -
L-glutamine:D-fructose-6-phosphate isomerase (deaminating) | L-glutamine zwitterion + beta-D-fructofuranose 6-phosphate(2-) ⇌ 2-ammonio-2-deoxy-D-glucopyranose 6-phosphate(1-) + L-glutamate | intracellular | 2.6.1.16 | A3UG_22900 or A3UG_06355 | -
L-glutamate:NAD+ oxidoreductase (deaminating) | H2O + NAD(+) + L-glutamate ⇌ H(+) + NADH(2-) + NH4(+) + 2-oxoglutarate | intracellular | 1.4.1.2, 1.4.1.3, 1.4.1.4 | A3UG_08960 or A3UG_20395 or A3UG_20400 | -
L-Aspartate:2-oxoglutarate aminotransferase | oxaloacetate + L-glutamate ⇌ 2-oxoglutarate + L-aspartate(1-) | intracellular | 2.6.1.1 | A3UG_16055 | -
L-Aspartic acid:oxygen oxidoreductase (deaminating) | H2O + dioxygen + L-aspartate(1-) ⇌ NH4(+) + hydrogen peroxide + oxaloacetate | intracellular | 1.4.3.15, 1.4.3.16, 1.4.3.2 | A3UG_17125 | -
L-Aspartate ammonia-lyase | NH4(+) + fumarate(2-) ⇌ L-aspartate(1-) | intracellular | 3.5.1.38, 4.3.1.1 | A3UG_01940 | -
L-Citrulline:L-aspartate ligase (AMP-forming) | H(+) + diphosphate(3-) + AMP + (N(omega)-L-arginino)succinate(1-) ⇌ L-citrulline zwitterion + ATP + L-aspartate(1-) | intracellular | 6.3.4.5 | A3UG_20150 | -
L-alanine:oxaloacetate aminotransferase | pyruvate + L-aspartate(1-) ⇌ L-alanine zwitterion + oxaloacetate | intracellular | 2.6.1.12 | A3UG_16055 | -
Carbon-dioxide:ammonia ligase (ADP-forming,carbamate-phosphorylating) | 3 H(+) + carbamoyl phosphate(2-) + 2 ADP + phosphate ⇌ CO(2) + NH4(+) + H2O + 2 ATP | intracellular | 6.3.4.16 | A3UG_02620 or A3UG_17535 | -
Succinate-semialdehyde:NADP+ oxidoreductase | 2 H(+) + succinate(2-) + NADPH ⇌ 4-oxobutanoate + H2O + NADP(+) | intracellular | 1.2.1.16, 1.2.1.79 | A3UG_02955 or A3UG_20490 | -
N6-(1,2-dicarboxyethyl)AMP AMP-lyase (fumarate-forming) | AMP + fumarate(2-) ⇌ N(6)-(1,2-dicarboxylatoethyl)-AMP(4-) | intracellular | 4.3.2.2 | A3UG_08725 | -
2-(Nomega-L-arginino)succinate arginine-lyase (fumarate-forming) | L-argininium(1+) + fumarate(2-) ⇌ (N(omega)-L-arginino)succinate(1-) | intracellular | 4.3.2.1 | A3UG_22345 | -

Genes: A3UG_16190, A3UG_08725, A3UG_03440, A3UG_03445, A3UG_02595, A3UG_02600, A3UG_22825, A3UG_06335, A3UG_08935, A3UG_20395, A3UG_20400, A3UG_17125, A3UG_20150, A3UG_01940, A3UG_22345, A3UG_16055, A3UG_02955, A3UG_20490, A3UG_08960, A3UG_09995, A3UG_21425, A3UG_22705, A3UG_11215, A3UG_08180, A3UG_22900, A3UG_06355, A3UG_02620, A3UG_17535

Subsystem: Alanine, aspartate and glutamate metabolism